Generated by homology with MetaCyc database (JunGeng/Microbiota-D3), a genome-scale metabolic model of Eubacterium limosum: subsystems with one or two reactions (part 3 of 5)

1. arginosuccinate synthetase;argininosuccinate synthase, EC 6.3.4.5
   ATP + L-aspartate + L-citrulline => AMP + L-arginino-succinate + diphosphate + H+  (system)
   Genes: B2M23_RS17635 [WP_013380482.1]
2. argininosuccinate lyase;argininosuccinase, EC 4.3.2.1
   L-arginino-succinate <=> L-arginine + fumarate  (system)
   Genes: argH [WP_038351657.1]
Subsystem: nitric oxide biosynthesis II (mammals)

1. arginine deiminase, EC 3.5.3.6
   L-arginine + H2O <=> ammonium + L-citrulline  (system)
   Genes: B2M23_RS00915 [WP_038350916.1]
Subsystem: L-arginine degradation V (arginine deiminase pathway)

1. anthranilate synthase, EC 4.1.3.27
   chorismate + L-glutamine <=> anthranilate + L-glutamate + H+ + pyruvate  (system)
   Genes: pabB [WP_038351999.1] or B2M23_RS13025 [WP_038352000.1] or trpD [WP_038353889.1] or B2M23_RS15465 [WP_038353890.1] or trpE [WP_038353891.1] or trpD [WP_038353913.1]
Subsystem: 4-hydroxy-2(1H)-quinolone biosynthesis

1. anthranilate synthase, EC 4.1.3.27
   chorismate + L-glutamine <=> anthranilate + L-glutamate + H+ + pyruvate  (system)
   Genes: pabB [WP_038351999.1] or B2M23_RS13025 [WP_038352000.1] or trpD [WP_038353889.1] or B2M23_RS15465 [WP_038353890.1] or trpE [WP_038353891.1] or trpD [WP_038353913.1]
Subsystem: acridone alkaloid biosynthesis

1. dTDP-6-deoxy-L-talose 4-dehydrogenase, EC 1.1.1.339
   dTDP-4-dehydro-beta-L-rhamnose + NADH + H+ => dTDP-L-pneumose + NAD+  (system)
   Genes: rfbD [WP_038352897.1]
2. dTDP-4-dehydro-6-deoxyglucose reductase, EC 1.1.1.266
   dTDP-4-dehydro-6-deoxy-alpha-D-glucopyranose + NADPH + H+ => dTDP-alpha-D-fucopyranose + NADP+  (system)
   Genes: WP_081571122.1
Subsystem: superpathway of dTDP-glucose-derived O-antigen building blocks biosynthesis

1. polyisoprenyl-major teichoic acid--peptidoglycan teichoic acid transferase
   ditrans,octacis-undecaprenyldiphospho-[(N-acetyl-beta-D-glucosaminyl)-(1,4)-]-N-acetyl-alpha-D-muramoyl-L-alanyl-gamma-D-glutamyl-meso-2,6-diaminopimeloyl-D-alanyl-D-alanine + D-Alanyl-alanyl-poly(glycerolphosphate) + H2O => di-trans,octa-cis-undecaprenyl phosphate + Gro-P-Teichoic-peptidoglycan + 2 H+ + di-trans,octa-cis-undecaprenyl diphosphate  (system)
   Genes: WP_081571135.1
2. UDP-N-acetylglucosamine 2-epimerase;UDP-N-acetyl glucosamine 2-epimerase, EC 5.1.3.14
   UDP-N-acetyl-alpha-D-glucosamine <=> UDP-N-acetyl-alpha-D-mannosamine  (system)
   Genes: wecB [WP_038353732.1]
Subsystem: poly(glycerol phosphate) wall teichoic acid biosynthesis

1. alanine racemase, EC 5.1.1.1
   L-alanine <=> D-alanine  (system)
   Genes: alr [WP_052237269.1]
Subsystem: L-alanine biosynthesis I

1. alanine racemase, EC 5.1.1.1
   L-alanine <=> D-alanine  (system)
   Genes: alr [WP_052237269.1]
Subsystem: L-alanine degradation I

1. alanine aminotransferase;alanine:2-oxoglutarate aminotransferase;alanine transaminase;glutamatemdashpyruvate aminotransferase;L-alanine:2-oxoglutarate aminotransferase, EC 2.6.1.2
   2-oxoglutarate + L-alanine <=> L-glutamate + pyruvate  (system)
   Genes: B2M23_RS13120 [WP_038351983.1]
2. aspartate aminotransferase;aspartate transaminase, EC 2.6.1.1
   2-oxoglutarate + L-aspartate <=> L-glutamate + oxaloacetate  (system)
   Genes: B2M23_RS13680 [WP_038350718.1]
Subsystem: C4 photosynthetic carbon assimilation cycle, NAD-ME type

1. alanine aminotransferase;alanine:2-oxoglutarate aminotransferase;alanine transaminase;glutamatemdashpyruvate aminotransferase;L-alanine:2-oxoglutarate aminotransferase, EC 2.6.1.2
   2-oxoglutarate + L-alanine <=> L-glutamate + pyruvate  (system)
   Genes: B2M23_RS13120 [WP_038351983.1]
Subsystem: L-alanine biosynthesis II

1. alanine aminotransferase;alanine:2-oxoglutarate aminotransferase;alanine transaminase;glutamatemdashpyruvate aminotransferase;L-alanine:2-oxoglutarate aminotransferase, EC 2.6.1.2
   2-oxoglutarate + L-alanine <=> L-glutamate + pyruvate  (system)
   Genes: B2M23_RS13120 [WP_038351983.1]
Subsystem: L-alanine degradation III

1. adenine phosphoribosyltransferase, EC 2.4.2.7
   adenine + 5-phospho-alpha-D-ribose 1-diphosphate => AMP + diphosphate  (system)
   Genes: B2M23_RS08795 [WP_013381783.1]
Subsystem: (aminomethyl)phosphonate degradation

1. adenine phosphoribosyltransferase, EC 2.4.2.7
   adenine + 5-phospho-alpha-D-ribose 1-diphosphate => AMP + diphosphate  (system)
   Genes: B2M23_RS08795 [WP_013381783.1]
Subsystem: adenine and adenosine salvage I

1. adenine phosphoribosyltransferase, EC 2.4.2.7
   adenine + 5-phospho-alpha-D-ribose 1-diphosphate => AMP + diphosphate  (system)
   Genes: B2M23_RS08795 [WP_013381783.1]
Subsystem: adenine and adenosine salvage II

1. adenine phosphoribosyltransferase, EC 2.4.2.7
   adenine + 5-phospho-alpha-D-ribose 1-diphosphate => AMP + diphosphate  (system)
   Genes: B2M23_RS08795 [WP_013381783.1]
Subsystem: glyphosate degradation III

1. S-adenosylhomocysteine nucleosidase, EC 3.2.2.9
   S-adenosyl-L-homocysteine + H2O => adenine + S-ribosyl-L-homocysteine  (system)
   Genes: B2M23_RS05990 [WP_052237268.1]
2. S-ribosylhomocysteine lyase, EC 4.4.1.21
   S-ribosyl-L-homocysteine => autoinducer 2 + L-homocysteine  (system)
   Genes: B2M23_RS09775 [WP_038352675.1]
Subsystem: S-adenosyl-L-methionine cycle I

1. S-adenosylhomocysteine nucleosidase, EC 3.2.2.9
   S-adenosyl-L-homocysteine + H2O => adenine + S-ribosyl-L-homocysteine  (system)
   Genes: B2M23_RS05990 [WP_052237268.1]
2. S-ribosylhomocysteine lyase, EC 4.4.1.21
   S-ribosyl-L-homocysteine => autoinducer 2 + L-homocysteine  (system)
   Genes: B2M23_RS09775 [WP_038352675.1]
Subsystem: autoinducer AI-2 biosynthesis I

1. S-adenosylhomocysteine nucleosidase, EC 3.2.2.9
   S-adenosyl-L-homocysteine + H2O => adenine + S-ribosyl-L-homocysteine  (system)
   Genes: B2M23_RS05990 [WP_052237268.1]
2. S-ribosylhomocysteine lyase, EC 4.4.1.21
   S-ribosyl-L-homocysteine => autoinducer 2 + L-homocysteine  (system)
   Genes: B2M23_RS09775 [WP_038352675.1]
Subsystem: autoinducer AI-2 biosynthesis II (Vibrio)

1. cysteine synthase;L-cysteine synthase;O-acetylserine sulfhydrylase, EC 2.5.1.47
   O-acetyl-L-serine + hydrogen sulfide <=> acetate + L-cysteine + H+  (system)
   Genes: WP_038351134.1 or cysK [WP_038352912.1] or cysK [WP_038353420.1]
Subsystem: L-cysteine biosynthesis I

1. holo-[acyl-carrier-protein] synthase;4'-phosphopantetheinyl transferase;holo-[acyl carrier protein] synthase;CoA:apo-[acyl-carrier protein]-pantetheinephosphotransferase, EC 2.7.8.7
   Myosin light chain + coenzyme A => adenosine 3',5'-bisphosphate + ACP + H+  (system)
   Genes: WP_081571098.1
Subsystem: acyl carrier protein activation

1. holo-[acyl-carrier-protein] synthase;4'-phosphopantetheinyl transferase;holo-[acyl carrier protein] synthase;CoA:apo-[acyl-carrier protein]-pantetheinephosphotransferase, EC 2.7.8.7
   Myosin light chain + coenzyme A => adenosine 3',5'-bisphosphate + ACP + H+  (system)
   Genes: WP_081571098.1
Subsystem: acyl carrier protein metabolism

1. acetylornithine aminotransferase;acetylornithine transaminase;N-acetylornithine aminotransferase, EC 2.6.1.11
   2-oxoglutarate + N-acetyl-L-ornithine <=> N-acetyl-L-glutamate 5-semialdehyde + L-glutamate  (system)
   Genes: B2M23_RS17655 [WP_038351653.1]
Subsystem: L-ornithine biosynthesis I

1. methanol:MtaC protein Co-methyltransferase, EC 2.1.1.90
   methanol + Co(I)FeSP + H+ => METHYL-MTAC + H2O  (system)
   Genes: B2M23_RS16860 [WP_038352386.1]
Subsystem: methanogenesis from methanol

1. N,N'-diacetylbacilliosaminyl-1-phosphate transferase, EC 2.7.8.36
   UDP-N,N'-diacetylbacillosamine + tri-trans,hepta-cis-undecaprenyl phosphate => N,N'-diacetyl-alpha-D-bacillosaminyl-diphospho-tri-trans,hepta-cis-undecaprenol + UMP  (system)
   Genes: B2M23_RS15700 [WP_038353853.1] or B2M23_RS18725 [WP_081571297.1] or WP_081571368.1 or WP_110060281.1 or WP_110060327.1
   Evidence: PMID 16618123
2. galactosaminyl-alpha1,3-N,N'-diacetylbacillosaminyl-alpha1-diphospho-di-trans,octa-cis-undecaprenol synthase
   N,N'-diacetyl-alpha-D-bacillosaminyl-diphospho-tri-trans,hepta-cis-undecaprenol + UDP-alpha-D-galactose => alpha-D-galactosyl-(1rarr3)-N,N'-diacetyl-alpha-D-bacillosaminyl-diphospho-di-trans,octa-cis-undecaprenol + H+ + UDP  (system)
   Genes: WP_038351491.1
   Evidence: PMID 21542610
Subsystem: protein O-glycosylation (Neisseria)

1. acetyl-CoA C-acetyltransferase;acetoacetyl-CoA thiolase;acetyl-CoA acetyltransferase;acetoacetyl-CoA beta-ketothiolase, EC 2.3.1.9
   2 acetyl-CoA <=> acetoacetyl-CoA + coenzyme A  (system)
   Genes: B2M23_RS01190 [WP_038350953.1]
2. (S)-3-hydroxybutyryl-CoA dehydrogenase;hydroxybutyryl-coA dehydrogenase;(S)-3-hydroxybutanoyl-CoA dehydrogeanse, EC 1.1.1.35
   NAD+ + (S)-3-hydroxybutanoyl-CoA <=> acetoacetyl-CoA + NADH + H+  (system)
   Genes: B2M23_RS01180 [WP_013378877.1]
Subsystem: (R)- and (S)-3-hydroxybutanoate biosynthesis (engineered)

1. acetyl-CoA C-acetyltransferase;acetoacetyl-CoA thiolase;acetyl-CoA acetyltransferase;acetoacetyl-CoA beta-ketothiolase, EC 2.3.1.9
   2 acetyl-CoA <=> acetoacetyl-CoA + coenzyme A  (system)
   Genes: B2M23_RS01190 [WP_038350953.1]
2. (S)-3-hydroxybutyryl-CoA dehydrogenase;hydroxybutyryl-coA dehydrogenase;(S)-3-hydroxybutanoyl-CoA dehydrogeanse, EC 1.1.1.35
   NAD+ + (S)-3-hydroxybutanoyl-CoA <=> acetoacetyl-CoA + NADH + H+  (system)
   Genes: B2M23_RS01180 [WP_013378877.1]
Subsystem: 2-methylpropene degradation

1. acetyl-CoA C-acetyltransferase;acetoacetyl-CoA thiolase;acetyl-CoA acetyltransferase;acetoacetyl-CoA beta-ketothiolase, EC 2.3.1.9
   2 acetyl-CoA <=> acetoacetyl-CoA + coenzyme A  (system)
   Genes: B2M23_RS01190 [WP_038350953.1]
Subsystem: acetoacetate degradation (to acetyl CoA)

1. acetyl-CoA C-acetyltransferase;acetoacetyl-CoA thiolase;acetyl-CoA acetyltransferase;acetoacetyl-CoA beta-ketothiolase, EC 2.3.1.9
   2 acetyl-CoA <=> acetoacetyl-CoA + coenzyme A  (system)
   Genes: B2M23_RS01190 [WP_038350953.1]
2. butyryl-CoA dehydrogenase;butanoyl-CoA dehydrogenase, EC 1.3.8.1
   butanoyl-CoA + ETF-Oxidized + H+ <=> crotonyl-CoA + ETF-Reduced  (system)
   Genes: B2M23_RS01175 [WP_013378878.1] or B2M23_RS07580 [WP_038353017.1] or WP_081571093.1 or B2M23_RS14810 [WP_081571245.1]
   Evidence: PMID 13130521, 13319294, 13130522, 7601336
Subsystem: acetyl-CoA fermentation to butanoate II

1. acetyl-CoA C-acetyltransferase;acetoacetyl-CoA thiolase;acetyl-CoA acetyltransferase;acetoacetyl-CoA beta-ketothiolase, EC 2.3.1.9
   2 acetyl-CoA <=> acetoacetyl-CoA + coenzyme A  (system)
   Genes: B2M23_RS01190 [WP_038350953.1]
Subsystem: ethylmalonyl-CoA pathway

1. acetyl-CoA C-acetyltransferase;acetoacetyl-CoA thiolase;acetyl-CoA acetyltransferase;acetoacetyl-CoA beta-ketothiolase, EC 2.3.1.9
   2 acetyl-CoA <=> acetoacetyl-CoA + coenzyme A  (system)
   Genes: B2M23_RS01190 [WP_038350953.1]
Subsystem: isoprene biosynthesis II (engineered)

1. pyruvate synthase;pyruvate:ferredoxin oxidoreductase;pyruvate ferredoxin oxidoreductase;pyruvate-ferredoxin oxidoreductase, EC 1.2.7.1
   coenzyme A + 2 Oxidized-ferredoxins + pyruvate <=> acetyl-CoA + CO2 + H+ + 2 Reduced-ferredoxins  (system)
   Genes: B2M23_RS04440 [WP_038351931.1] or B2M23_RS04435 [WP_038351932.1] or B2M23_RS04425 [WP_038351934.1] or B2M23_RS11670 [WP_038352228.1] or B2M23_RS03535 [WP_038353370.1] or porA [WP_038353372.1] or B2M23_RS03550 [WP_038353373.1] or nifJ [WP_038354167.1]
2. acetyl-CoA C-acetyltransferase;acetoacetyl-CoA thiolase;acetyl-CoA acetyltransferase;acetoacetyl-CoA beta-ketothiolase, EC 2.3.1.9
   2 acetyl-CoA <=> acetoacetyl-CoA + coenzyme A  (system)
   Genes: B2M23_RS01190 [WP_038350953.1]
Subsystem: isopropanol biosynthesis (engineered)

1. acetyl-CoA C-acetyltransferase;acetoacetyl-CoA thiolase;acetyl-CoA acetyltransferase;acetoacetyl-CoA beta-ketothiolase, EC 2.3.1.9
   2 acetyl-CoA <=> acetoacetyl-CoA + coenzyme A  (system)
   Genes: B2M23_RS01190 [WP_038350953.1]
Subsystem: ketogenesis

1. acetyl-CoA C-acetyltransferase;acetoacetyl-CoA thiolase;acetyl-CoA acetyltransferase;acetoacetyl-CoA beta-ketothiolase, EC 2.3.1.9
   2 acetyl-CoA <=> acetoacetyl-CoA + coenzyme A  (system)
   Genes: B2M23_RS01190 [WP_038350953.1]
Subsystem: ketolysis

1. acetyl-CoA C-acetyltransferase;acetoacetyl-CoA thiolase;acetyl-CoA acetyltransferase;acetoacetyl-CoA beta-ketothiolase, EC 2.3.1.9
   2 acetyl-CoA <=> acetoacetyl-CoA + coenzyme A  (system)
   Genes: B2M23_RS01190 [WP_038350953.1]
2. (S)-3-hydroxybutyryl-CoA dehydrogenase;hydroxybutyryl-coA dehydrogenase;(S)-3-hydroxybutanoyl-CoA dehydrogeanse, EC 1.1.1.35
   NAD+ + (S)-3-hydroxybutanoyl-CoA <=> acetoacetyl-CoA + NADH + H+  (system)
   Genes: B2M23_RS01180 [WP_013378877.1]
Subsystem: methyl tert-butyl ether degradation

1. acetyl-CoA C-acetyltransferase;acetoacetyl-CoA thiolase;acetyl-CoA acetyltransferase;acetoacetyl-CoA beta-ketothiolase, EC 2.3.1.9
   2 acetyl-CoA <=> acetoacetyl-CoA + coenzyme A  (system)
   Genes: B2M23_RS01190 [WP_038350953.1]
Subsystem: mevalonate pathway I

1. acetyl-CoA C-acetyltransferase;acetoacetyl-CoA thiolase;acetyl-CoA acetyltransferase;acetoacetyl-CoA beta-ketothiolase, EC 2.3.1.9
   2 acetyl-CoA <=> acetoacetyl-CoA + coenzyme A  (system)
   Genes: B2M23_RS01190 [WP_038350953.1]
Subsystem: mevalonate pathway II (archaea)

1. acetyl-CoA C-acetyltransferase;acetoacetyl-CoA thiolase;acetyl-CoA acetyltransferase;acetoacetyl-CoA beta-ketothiolase, EC 2.3.1.9
   2 acetyl-CoA <=> acetoacetyl-CoA + coenzyme A  (system)
   Genes: B2M23_RS01190 [WP_038350953.1]
Subsystem: mevalonate pathway III (archaea)

1. acetyl-CoA C-acetyltransferase;acetoacetyl-CoA thiolase;acetyl-CoA acetyltransferase;acetoacetyl-CoA beta-ketothiolase, EC 2.3.1.9
   2 acetyl-CoA <=> acetoacetyl-CoA + coenzyme A  (system)
   Genes: B2M23_RS01190 [WP_038350953.1]
Subsystem: polyhydroxybutanoate biosynthesis

1. pyruvate synthase;pyruvate:ferredoxin oxidoreductase;pyruvate ferredoxin oxidoreductase;pyruvate-ferredoxin oxidoreductase, EC 1.2.7.1
   coenzyme A + 2 Oxidized-ferredoxins + pyruvate <=> acetyl-CoA + CO2 + H+ + 2 Reduced-ferredoxins  (system)
   Genes: B2M23_RS04440 [WP_038351931.1] or B2M23_RS04435 [WP_038351932.1] or B2M23_RS04425 [WP_038351934.1] or B2M23_RS11670 [WP_038352228.1] or B2M23_RS03535 [WP_038353370.1] or porA [WP_038353372.1] or B2M23_RS03550 [WP_038353373.1] or nifJ [WP_038354167.1]
2. acetyl-CoA C-acetyltransferase;acetoacetyl-CoA thiolase;acetyl-CoA acetyltransferase;acetoacetyl-CoA beta-ketothiolase, EC 2.3.1.9
   2 acetyl-CoA <=> acetoacetyl-CoA + coenzyme A  (system)
   Genes: B2M23_RS01190 [WP_038350953.1]
Subsystem: pyruvate fermentation to acetone

1. pyruvate:pyruvate acetaldehydetransferase (decarboxylating);alpha-acetolactate synthase;(S)-2-acetolactate synthase, EC 2.2.1.6
   H+ + 2 pyruvate => (S)-2-acetolactate + CO2  (system)
   Genes: ilvN [WP_013381582.1] or ilvB [WP_038351267.1] or ilvB [WP_038351715.1] or ilvB [WP_038353096.1]
2. (R)-2,3-dihydroxy-3-methylbutanoate isomeroreductase;(2R)-2,3-dihydroxy-3-methylbutanoate:NADP+ oxidoreductase (isomerizing), EC 1.1.1.86
   (S)-2-acetolactate + NADPH + H+ => (2R)-2,3-dihydroxy-3-methylbutanoate + NADP+  (system)
   Genes: ilvC [WP_038351264.1]
Subsystem: L-valine biosynthesis

1. pyruvate:pyruvate acetaldehydetransferase (decarboxylating);alpha-acetolactate synthase;(S)-2-acetolactate synthase, EC 2.2.1.6
   H+ + 2 pyruvate => (S)-2-acetolactate + CO2  (system)
   Genes: ilvN [WP_013381582.1] or ilvB [WP_038351267.1] or ilvB [WP_038351715.1] or ilvB [WP_038353096.1]
Subsystem: pyruvate fermentation to (R)-acetoin I

1. pyruvate:pyruvate acetaldehydetransferase (decarboxylating);alpha-acetolactate synthase;(S)-2-acetolactate synthase, EC 2.2.1.6
   H+ + 2 pyruvate => (S)-2-acetolactate + CO2  (system)
   Genes: ilvN [WP_013381582.1] or ilvB [WP_038351267.1] or ilvB [WP_038351715.1] or ilvB [WP_038353096.1]
2. alpha-acetolactate decarboxylase, EC 4.1.1.5
   (S)-2-acetolactate + H+ => CO2 + (R)-acetoin  (system)
   Genes: B2M23_RS08125 [WP_038352930.1]
Subsystem: pyruvate fermentation to (R)-acetoin II

1. pyruvate:pyruvate acetaldehydetransferase (decarboxylating);alpha-acetolactate synthase;(S)-2-acetolactate synthase, EC 2.2.1.6
   H+ + 2 pyruvate => (S)-2-acetolactate + CO2  (system)
   Genes: ilvN [WP_013381582.1] or ilvB [WP_038351267.1] or ilvB [WP_038351715.1] or ilvB [WP_038353096.1]
2. [(S)-acetoin forming]-diacetyl reductase;diacetyl reductase [(S)-acetoin forming], EC 1.1.1.304
   diacetyl + NADH + H+ => (S)-acetoin + NAD+  (system)
   Genes: B2M23_RS00945 [WP_081571056.1]
Subsystem: pyruvate fermentation to (S)-acetoin

1. pyruvate:pyruvate acetaldehydetransferase (decarboxylating);alpha-acetolactate synthase;(S)-2-acetolactate synthase, EC 2.2.1.6
   H+ + 2 pyruvate => (S)-2-acetolactate + CO2  (system)
   Genes: ilvN [WP_013381582.1] or ilvB [WP_038351267.1] or ilvB [WP_038351715.1] or ilvB [WP_038353096.1]
2. (R)-2,3-dihydroxy-3-methylbutanoate isomeroreductase;(2R)-2,3-dihydroxy-3-methylbutanoate:NADP+ oxidoreductase (isomerizing), EC 1.1.1.86
   (S)-2-acetolactate + NADPH + H+ => (2R)-2,3-dihydroxy-3-methylbutanoate + NADP+  (system)
   Genes: ilvC [WP_038351264.1]
Subsystem: pyruvate fermentation to isobutanol (engineered)

1. acetate kinase, EC 2.7.2.1
   acetate + ATP <=> acetyl phosphate + ADP  (system)
   Genes: B2M23_RS13280 [WP_038350761.1] or B2M23_RS14445 [WP_038354231.1]
2. phosphate acetyltransferase;phosphotransacetylase, EC 2.3.1.8
   acetyl-CoA + phosphate <=> acetyl phosphate + coenzyme A  (system)
   Genes: WP_038352560.1 or pduL [WP_038352709.1]
Subsystem: acetate and ATP formation from acetyl-CoA I

1. acetate kinase, EC 2.7.2.1
   acetate + ATP <=> acetyl phosphate + ADP  (system)
   Genes: B2M23_RS13280 [WP_038350761.1] or B2M23_RS14445 [WP_038354231.1]
2. phosphate acetyltransferase;phosphotransacetylase, EC 2.3.1.8
   acetyl-CoA + phosphate <=> acetyl phosphate + coenzyme A  (system)
   Genes: WP_038352560.1 or pduL [WP_038352709.1]
Subsystem: acetylene degradation

1. acetate kinase, EC 2.7.2.1
   acetate + ATP <=> acetyl phosphate + ADP  (system)
   Genes: B2M23_RS13280 [WP_038350761.1] or B2M23_RS14445 [WP_038354231.1]
Subsystem: glycine degradation (Stickland reaction)

1. acetate kinase, EC 2.7.2.1
   acetate + ATP <=> acetyl phosphate + ADP  (system)
   Genes: B2M23_RS13280 [WP_038350761.1] or B2M23_RS14445 [WP_038354231.1]
2. methenyl tetrahydrofolate cyclohydrolase;methenyltetrahydrofolate cyclohydrolase;5,10-methenyltetrahydrofolate 5-hydrolase (decyclizing);5,10-methenyl-tetrahydropteroyl-[gamma-Glu] 5-hydrolase (decyclizing), EC 3.5.4.9
   5-10-METHENYL-THF-GLU-N + H2O <=> FORMYL-THF-GLU-N + H+  (system)
   Genes: B2M23_RS04835 [WP_038351867.1] or B2M23_RS04830 [WP_038351868.1]
Subsystem: purine nucleobases degradation I (anaerobic)

1. acetate kinase, EC 2.7.2.1
   acetate + ATP <=> acetyl phosphate + ADP  (system)
   Genes: B2M23_RS13280 [WP_038350761.1] or B2M23_RS14445 [WP_038354231.1]
2. phosphate acetyltransferase;phosphotransacetylase, EC 2.3.1.8
   acetyl-CoA + phosphate <=> acetyl phosphate + coenzyme A  (system)
   Genes: WP_038352560.1 or pduL [WP_038352709.1]
Subsystem: pyruvate fermentation to acetate IV

1. N,N'-diacetylbacilliosaminyl-1-phosphate transferase, EC 2.7.8.36
   UDP-N,N'-diacetylbacillosamine + tri-trans,hepta-cis-undecaprenyl phosphate => N,N'-diacetyl-alpha-D-bacillosaminyl-diphospho-tri-trans,hepta-cis-undecaprenol + UMP  (system)
   Genes: B2M23_RS15700 [WP_038353853.1] or B2M23_RS18725 [WP_081571297.1] or WP_081571368.1 or WP_110060281.1 or WP_110060327.1
   Evidence: PMID 16618123
Subsystem: protein N-glycosylation (bacterial)

1. UDP-N-acetylglucosamine 4,6-dehydratase (configuration-retaining);UDP-N-acetylglucosamine C-6 dehydratase, EC 4.2.1.135
   UDP-N-acetyl-alpha-D-glucosamine => UDP-2-acetamido-2,6-dideoxy-alpha-D-xylo-hex-4-ulose + H2O  (system)
   Genes: WP_110060345.1
   Evidence: PMID 6286454, 16286454, 21506607
Subsystem: UDP-N-acetyl-alpha-D-fucosamine biosynthesis

1. dihydrolipoamide dehydrogenase;dihydrolipoyl dehydrogenase;lipoamide acyltransferase N6-(dihydrolipoyl)lysine:NAD+ oxidoreductase, EC 1.8.1.4
   BCAA-dehydrogenase-DH-lipoyl + NAD+ <=> BCAA-dehydrogenase-lipoyl + NADH + H+  (system)
   Genes: lpdA [WP_038351865.1] or B2M23_RS07630 [WP_038353008.1]
   Evidence: PMID 13767908, 13471525, 16746974, 10966480
2. 2-keto-isovalerate dehydrogenase component;3-methyl-2-oxobutanoate dehydrogenase, EC 1.2.4.4
   3-methyl-2-oxobutanoate + BCAA-dehydrogenase-lipoyl + H+ <=> BCAA-dehydrogenase-2MP-DH-lipoyl + CO2  (system)
   Genes: WP_038351975.1
Subsystem: 2-oxoisovalerate decarboxylation to isobutanoyl-CoA

1. 5-methylthioribose-1-phosphate isomerase, EC 5.3.1.23
   S-methyl-5-thio-alpha-D-ribose 1-phosphate => 5-(methylsulfanyl)-ribulose 1-phosphate  (system)
   Genes: mtnA [WP_038352270.1]
2. 2-oxoglutaramate amidase;2-oxoglutaramate omega-amidase;2-ketoglutaramate amidase, EC 3.5.1.111
   2-oxoglutaramate + H2O => 2-oxoglutarate + ammonium  (system)
   Genes: B2M23_RS17465 [WP_038351685.1]
   Evidence: PMID 21288482
Subsystem: S-methyl-5-thio-alpha-D-ribose 1-phosphate degradation I

1. 5-methylthioribose-1-phosphate isomerase, EC 5.3.1.23
   S-methyl-5-thio-alpha-D-ribose 1-phosphate => 5-(methylsulfanyl)-ribulose 1-phosphate  (system)
   Genes: mtnA [WP_038352270.1]
Subsystem: S-methyl-5-thio-alpha-D-ribose 1-phosphate degradation II

1. NADPH-dependent beta-ketoacyl reductase;(3R)-3-hydroxyacyl-[acyl-carrier protein]:NADP+ oxidoreductase;3-oxoacyl-[ACP] reductase, EC 2.3.1.86, 2.3.1.85, 1.1.1.100
   3-Oxoacyl-[acyl-carrier protein] + NADPH + H+ => NADP+ + (R)-3-Hydroxyacyl-[acyl-carrier protein]  (system)
   Genes: B2M23_RS20670 [WP_038351203.1] or WP_038353925.1
Subsystem: fatty acid elongation -- saturated

1. 2-oxoglutaramate amidase;2-oxoglutaramate omega-amidase;2-ketoglutaramate amidase, EC 3.5.1.111
   2-oxoglutaramate + H2O => 2-oxoglutarate + ammonium  (system)
   Genes: B2M23_RS17465 [WP_038351685.1]
   Evidence: PMID 21288482
Subsystem: nicotine degradation I (pyridine pathway)

1. serine racemase, EC 5.1.1.18
   L-serine => D-serine  (system)
   Genes: alr [WP_052237269.1]
Subsystem: D-serine metabolism

1. serine racemase, EC 5.1.1.18
   L-serine => D-serine  (system)
   Genes: alr [WP_052237269.1]
2. D-alanyl-D-alanine dipeptidase;D,D-dipeptidase, EC 3.4.13.22
   D-alanyl-D-alanine + H2O => 2 D-alanine  (system)
   Genes: B2M23_RS04865 [WP_038351862.1]
Subsystem: vancomycin resistance II

1. 2-carboxymethyl-3-hydroxyphenylpropanoyl-CoA dehydrogenase
   2-carboxymethyl-3-hydroxyphenylpropanoyl-CoA + NAD+ => benzoylsuccinyl-CoA + NADH + H+  (system)
   Genes: B2M23_RS10930 [WP_038353587.1]
Subsystem: toluene degradation to benzoyl-CoA (anaerobic)

1. 5'-methylthioadenosine nucleosidase;MTA nucleosidase, EC 3.2.2.16
   S-methyl-5'-thioadenosine + H2O => adenine + 5-(methylsulfanyl)-alpha-D-ribose  (system)
   Genes: B2M23_RS05990 [WP_052237268.1]
2. MTR kinase;5'-methylthioribose kinase, EC 2.7.1.100
   ATP + 5-(methylsulfanyl)-alpha-D-ribose => ADP + S-methyl-5-thio-alpha-D-ribose 1-phosphate + H+  (system)
   Genes: B2M23_RS12190 [WP_038352143.1] or B2M23_RS12185 [WP_038352144.1] or B2M23_RS03290 [WP_038353331.1]
Subsystem: S-methyl-5'-thioadenosine degradation I

1. di-trans,poly-cis-decaprenyl diphosphate:isopentenyl-diphosphate undecaprenylcistransferase, EC 2.5.1.31
   8 isopentenyl diphosphate + (2E,6E)-farnesyl diphosphate => 8 diphosphate + di-trans,octa-cis-undecaprenyl diphosphate  (system)
   Genes: B2M23_RS15030 [WP_052237465.1]
2. undecaprenyl pyrophosphate phosphatase, EC 3.6.1.27
   di-trans,octa-cis-undecaprenyl diphosphate + H2O => di-trans,octa-cis-undecaprenyl phosphate + H+ + phosphate  (system)
   Genes: B2M23_RS06710 [WP_038353720.1] or B2M23_RS06705 [WP_038353721.1]
Subsystem: di-trans,poly-cis-undecaprenyl phosphate biosynthesis

1. N-methyl-L-glutamate synthase, EC 2.1.1.21
   N5-methyl-L-glutamine + H2O <=> ammonium + N-methyl-L-glutamate  (system)
   Genes: B2M23_RS05625 [WP_038352039.1]
   Evidence: PMID 20472738
Subsystem: methylamine degradation II

1. UDP-N-acetylmuramoyl-L-alanyl-D-glutamyl-meso-2,6-diaminopimelyl-D-alanyl-D-alanine:di-trans,poly-cis-undecaprenyl phosphate phospho-N-acetylmuramoyl-pentapeptide-transferase, EC 2.7.8.13
   UDP-N-acetyl-alpha-D-muramoyl-L-alanyl-gamma-D-glutamyl-L-lysyl-D-alanyl-D-alanine + di-trans,octa-cis-undecaprenyl phosphate <=> undecaprenyl-diphospho-N-acetylmuramoyl-L-alanyl-gamma-D-glutamyl-L-lysyl- D-alanyl-D-alanine + UMP  (system)
   Genes: mraY [WP_038351396.1]
2. peptidoglycan D,D transpeptidase, EC 3.4.16.4
   2 a peptidoglycan dimer (E. faeciums) + H+ => a peptidoglycan tetramer with a D,D cross-link (Enterococcus faecium) + D-alanine  (system)
   Genes: B2M23_RS17350 [WP_038351702.1] or WP_081571288.1
Subsystem: peptidoglycan biosynthesis IV (Enterococcus faecium)

1. [acyl-carrier-protein] S-acetyltransferase;acetyl CoA:ACP transacylase;acetyl-CoA:ACP transacylase, EC 2.3.1.86, 2.3.1.85, 2.3.1.38
   acetyl-CoA + Acyl carrier protein <=> Acetyl-ACP + coenzyme A  (system)
   Genes: B2M23_RS15225 [WP_038353929.1]
Subsystem: fatty acid biosynthesis initiation II

1. [acyl-carrier-protein] S-acetyltransferase;acetyl CoA:ACP transacylase;acetyl-CoA:ACP transacylase, EC 2.3.1.86, 2.3.1.85, 2.3.1.38
   acetyl-CoA + Acyl carrier protein <=> Acetyl-ACP + coenzyme A  (system)
   Genes: B2M23_RS15225 [WP_038353929.1]
Subsystem: superpathway of fatty acid biosynthesis initiation (E. coli)

1. L-threonine kinase, EC 2.7.1.177
   ATP + L-threonine => ADP + L-threonine 3-O-phosphate + H+  (system)
   Genes: B2M23_RS11450 [WP_038352264.1]
2. L-threonine-O-3-phosphate decarboxylase;threonine-phosphate decarboxylase, EC 4.1.1.81
   L-threonine 3-O-phosphate + H+ => CO2 + (R)-1-amino-2-propanol O-2-phosphate  (system)
   Genes: B2M23_RS11570 [WP_038352247.1]
Subsystem: aminopropanol phosphate biosynthesis I

1. 3-methyl-2-oxobutanoate hydroxymethyltransferase;ketopantoate hydroxymethyltransferase, EC 2.1.2.11
   3-methyl-2-oxobutanoate + (-)CH2H4folate + H2O <=> 2-dehydropantoate + H4PteGlun  (system)
   Genes: panB [WP_038352949.1]
Subsystem: phosphopantothenate biosynthesis I

1. 4-hydroxybutanoyl-CoA dehydratase;4-hydroxybutyryl-CoA dehydratase, EC 4.2.1.120
   4-hydroxybutanoyl-CoA => crotonyl-CoA + H2O  (system)
   Genes: B2M23_RS04445 [WP_038351930.1]
Subsystem: crotonyl-CoA/ethylmalonyl-CoA/hydroxybutyryl-CoA cycle (engineered)

1. (2E,11Z)-icosa-2,11-dienoyl-[acp] reductase, EC 1.3.1.9
   2E-11Z-icosa-2-11-dienoyl-ACPs + NADH + H+ => 11Z-icos-11-enoyl-ACPs + NAD+  (system)
   Genes: B2M23_RS15230 [WP_038353928.1]
Subsystem: gondoate biosynthesis (anaerobic)

1. methylated MttC protein:CoM methyltransferase, EC 2.1.1.247
   coenzyme M + Methylated-MttC-Proteins => methyl-CoM + MttC-Proteins + H+  (system)
   Genes: B2M23_RS05175 [WP_038352110.1] or B2M23_RS08115 [WP_038352932.1]
2. trimethylamine methyltransferase, EC 2.1.1.250
   MttC-Proteins + H+ + trimethylamine => dimethylamine + Methylated-MttC-Proteins  (system)
   Genes: WP_038350935.1 or B2M23_RS20405 [WP_038351246.1] or B2M23_RS05450 [WP_038352068.1] or B2M23_RS12145 [WP_038352151.1] or mtpB [WP_038352941.1] or B2M23_RS08000 [WP_038352951.1] or B2M23_RS07970 [WP_038352955.1] or B2M23_RS02915 [WP_038353275.1] or B2M23_RS02960 [WP_038353284.1] or B2M23_RS03430 [WP_038353356.1] or B2M23_RS03470 [WP_038353362.1] or WP_038353380.1 or mtpB [WP_038353400.1] or B2M23_RS03820 [WP_038353416.1] or WP_081571085.1 or WP_081571145.1 or B2M23_RS08080 [WP_081571146.1]
Subsystem: methanogenesis from trimethylamine

1. NADHX epimerase, EC 5.1.99.6
   (R)-NADHX => (S)-NADHX  (system)
   Genes: B2M23_RS19885 [WP_038351316.1]
   Evidence: PMID 21994945
Subsystem: NADH repair

1. 2,4-dihydroxy-5-methyl-6-oxohexa-2,4-dienoate isomerase
   2,4-dihydroxy-5-methyl-6-oxohexa-2,4-dienoate => 4-hydroxy-2-keto-5-methyl-6-oxo-3-hexenoate + H+  (system)
   Genes: B2M23_RS05760 [WP_038352473.1]
2. 4-hydroxy-2-keto-5-methyl-6-oxo-3-hexenoate hydrolase
   4-hydroxy-2-keto-5-methyl-6-oxo-3-hexenoate + H2O => 3-Oxo-2-methylpropanoate + pyruvate  (system)
   Genes: B2M23_RS05760 [WP_038352473.1]
Subsystem: 2,4-dinitrotoluene degradation

1. CoA-dependent propionaldehyde dehydrogenase;propanal dehydrogenase, EC 1.2.1.87
   coenzyme A + 1-propanal + NAD+ <=> NADH + propanoyl-CoA + H+  (system)
   Genes: WP_038352561.1
Subsystem: androstenedione degradation

1. dihydrolipoyllysine-residue acetyltransferase;dihydrolipoamide acetyltransferase;lipoate acetyltransferase, EC 2.3.1.12
   coenzyme A + Pyruvate-dehydrogenase-acetylDHlipoyl => acetyl-CoA + Pyruvate-dehydrogenase-dihydrolipoate  (system)
   Genes: B2M23_RS13180 [WP_038351974.1]
2. dihydrolipoamide dehydrogenase;lipoate acetyltransferase N6-(dihydrolipoyl)lysine:NAD+ oxidoreductase;dihydrolipoyl dehydrogenase, EC 1.8.1.4
   NAD+ + Pyruvate-dehydrogenase-dihydrolipoate => NADH + H+ + Pyruvate-dehydrogenase-lipoate  (system)
   Genes: lpdA [WP_038351865.1] or B2M23_RS07630 [WP_038353008.1]
   Evidence: PMID 13767908, 13471525, 16746974, 10966480
Subsystem: pyruvate decarboxylation to acetyl CoA

1. (R)-3-hydroxystearoyl-[acyl-carrier-protein]:NADP+ oxidoreductase;(R)-3-hydroxystearoyl-[acp] reductase, EC 2.3.1.86, 1.1.1.100
   3-Oxostearoyl-[acp] + NADPH + H+ => NADP+ + O-(S-3R-hydroxyoctadecanoylpantetheine-4'-phosphoryl)-L-serine residue  (system)
   Genes: B2M23_RS20670 [WP_038351203.1] or WP_038353925.1
Subsystem: stearate biosynthesis II (bacteria and plants)

1. (R)-3-hydroxystearoyl-[acyl-carrier-protein]:NADP+ oxidoreductase;(R)-3-hydroxystearoyl-[acp] reductase, EC 2.3.1.86, 1.1.1.100
   3-Oxostearoyl-[acp] + NADPH + H+ => NADP+ + O-(S-3R-hydroxyoctadecanoylpantetheine-4'-phosphoryl)-L-serine residue  (system)
   Genes: B2M23_RS20670 [WP_038351203.1] or WP_038353925.1
Subsystem: stearate biosynthesis III (fungi)

1. aspartate aminotransferase;aspartate transaminase, EC 2.6.1.1
   2-oxoglutarate + L-aspartate <=> L-glutamate + oxaloacetate  (system)
   Genes: B2M23_RS13680 [WP_038350718.1]
Subsystem: L-asparagine degradation III (mammalian)

1. aspartate aminotransferase;aspartate transaminase, EC 2.6.1.1
   2-oxoglutarate + L-aspartate <=> L-glutamate + oxaloacetate  (system)
   Genes: B2M23_RS13680 [WP_038350718.1]
Subsystem: L-aspartate biosynthesis

1. aspartate aminotransferase;aspartate transaminase, EC 2.6.1.1
   2-oxoglutarate + L-aspartate <=> L-glutamate + oxaloacetate  (system)
   Genes: B2M23_RS13680 [WP_038350718.1]
Subsystem: L-aspartate degradation I

1. aspartate aminotransferase;aspartate transaminase, EC 2.6.1.1
   2-oxoglutarate + L-aspartate <=> L-glutamate + oxaloacetate  (system)
   Genes: B2M23_RS13680 [WP_038350718.1]
Subsystem: L-aspartate degradation II

1. formylaminopyrimidine deformylase
   formylaminopyrimidine + H2O => aminomethylpyrimidine + formate  (system)
   Genes: B2M23_RS06985 [WP_052237423.1]
   Evidence: PMID 17618314
Subsystem: base-degraded thiamine salvage

1. acetyl-CoA carboxyltransferase;acetyl-CoA carboxylase;acetyl-CoA carboxytransferase;acetyl/propionyl-coa carboxylase alpha chain;Biotin carboxylase;acetyl CoA carboxytransferase, EC 2.1.3.15
   acetyl-CoA + a [BCCP dimer]-N6-carboxybiotinyl-L-lysine => malonyl-CoA + a [BCCP dimer]-N6-biotinyl-L-lysine  (system)
   Genes: B2M23_RS15220 [WP_038353930.1] or accD [WP_038353931.1]
2. biotin carboxylase;Biotin carboxylase, EC 6.3.4.14
   ATP + hydrogencarbonate + a [BCCP dimer]-N6-biotinyl-L-lysine => ADP + H+ + phosphate + a [BCCP dimer]-N6-carboxybiotinyl-L-lysine  (system)
   Genes: accC [WP_038353932.1]
Subsystem: 3-hydroxypropanoate cycle

1. acetyl-CoA carboxyltransferase;acetyl-CoA carboxylase;acetyl-CoA carboxytransferase;acetyl/propionyl-coa carboxylase alpha chain;Biotin carboxylase;acetyl CoA carboxytransferase, EC 2.1.3.15
   acetyl-CoA + a [BCCP dimer]-N6-carboxybiotinyl-L-lysine => malonyl-CoA + a [BCCP dimer]-N6-biotinyl-L-lysine  (system)
   Genes: B2M23_RS15220 [WP_038353930.1] or accD [WP_038353931.1]
Subsystem: candicidin biosynthesis

1. acetyl-CoA carboxyltransferase;acetyl-CoA carboxylase;acetyl-CoA carboxytransferase;acetyl/propionyl-coa carboxylase alpha chain;Biotin carboxylase;acetyl CoA carboxytransferase, EC 2.1.3.15
   acetyl-CoA + a [BCCP dimer]-N6-carboxybiotinyl-L-lysine => malonyl-CoA + a [BCCP dimer]-N6-biotinyl-L-lysine  (system)
   Genes: B2M23_RS15220 [WP_038353930.1] or accD [WP_038353931.1]
2. biotin carboxylase;Biotin carboxylase, EC 6.3.4.14
   ATP + hydrogencarbonate + a [BCCP dimer]-N6-biotinyl-L-lysine => ADP + H+ + phosphate + a [BCCP dimer]-N6-carboxybiotinyl-L-lysine  (system)
   Genes: accC [WP_038353932.1]
Subsystem: glyoxylate assimilation

1. uroporphyrinogen-III C-methyltransferase;uroporphyrin-III (C2)-methyltransferase;S-adenosyl-L-methionine:uroporphyrinogen-III C-methyltransferase;uroporphyrinogen-III (C2)-methyltransferase
   S-Adenosyl-L-methionine + uroporphyrinogen-III => S-adenosyl-L-homocysteine + precorrin-1 + H+  (system)
   Genes: hemC [WP_038352255.1]
2. uroporphyrinogen-III (C7)-methyltransferase;uroporphyrin-III (C7)-methyltransferase;precorrin-1 C-methyltransferase;S-adenosyl-L-methionine:precorrin-1 C-methyltransferase
   precorrin-1 + S-Adenosyl-L-methionine => S-adenosyl-L-homocysteine + precorrin-2  (system)
   Genes: hemC [WP_038352255.1]
Subsystem: cob(II)yrinate a,c-diamide biosynthesis II (late cobalt incorporation)